AGORA2 Staphylococcus aureus CA 347: NAD metabolism
Organism: Staphylococcus aureus CA 347
10 reactions and 8 genes.

- ATP + NAD+ -> ADP + H+ + NADP+ in the cytosol. NAD Kinase (EC 2.7.1.23), encoded by CA347_RS04740. Rhea 18632; KEGG R00104; MetaNetX MNXR101882.
- dTTP + NAD+ -> dTDP + H+ + NADP+ in the cytosol. NAD kinase (dTTP) (EC 2.7.1.23), encoded by CA347_RS04740. MetaNetX MNXR94325.
- phosphate + N-Ribosylnicotinamide <-> H+ + Nicotinamide + alpha-D-Ribose 1-phosphate in the cytosol. Purine-Nucleoside Phosphorylase (EC 2.4.2.-, 2.4.2.1), encoded by CA347_RS00750 or CA347_RS11455. KEGG R02294; MetaNetX MNXR103048.
- H2O + Nicotinamide -> Nicotinate + Ammonium in the cytosol. nicotinamidase (EC 3.5.1.19), encoded by CA347_RS10365. MetaNetX MNXR83458.
- H+ + Nicotinate + 5-Phospho-alpha-D-ribose 1-diphosphate -> Nicotinate D-ribonucleotide + Diphosphate in the cytosol. NAPRTase (EC 2.4.2.11), encoded by CA347_RS10335. MetaNetX MNXR101910.
- ATP + H+ + Nicotinate D-ribonucleotide -> Deamino-NAD+ + Diphosphate in the cytosol. Nicotinate-Nucleotide Adenylyltransferase (EC 2.7.7.1, 2.7.7.18), encoded by 1323661.3.1560_4.peg. Rhea 22863; KEGG R03005; MetaNetX MNXR101978.
- ATP + Deamino-NAD+ + Ammonium -> AMP + H+ + NAD+ + Diphosphate in the cytosol. NAD synthase (nh3) (EC 6.3.1.5, 6.3.5.1), encoded by 1323661.3.1931.peg. Rhea 21191; KEGG R00189; MetaNetX MNXR101897.
- 5,6-Dimethylbenzimidazole + Nicotinate D-ribonucleotide -> N1-(5-Phospho-alpha-D-ribosyl)-5,6-dimethylbenzimidazole + H+ + Nicotinate in the cytosol. Nicotinate-nucleotide dimethylbenzimidazole phosphoribosyltransferase (EC 2.4.2.21), no gene assigned. MetaNetX MNXR3837.
- H+ + Nicotinate + alpha-D-Ribose 1-phosphate <-> Nicotinate D-ribonucleoside + phosphate in the cytosol. nucleotide phosphatase (EC 2.4.2.1), encoded by CA347_RS11455 or CA347_RS00750. MetaNetX MNXR3856.
- H2O + Nicotinate D-ribonucleotide -> Nicotinate D-ribonucleoside + phosphate in the cytosol. Nicotinate D-Ribonucleotide Phosphohydrolase (EC 3.1.3.-, 3.1.3.5), encoded by CA347_RS00125. Rhea 30938; KEGG R03346; MetaNetX MNXR102027.